L-tyrosine degradation II in an organism or community that the file does not name
Subsystem of akk_GCF_000020225.1 (Zhangjyfree/fast-mic-manuscript), a genome-scale metabolic model of an organism or community that the file does not name. It holds 12 reactions and 3 genes.

1. methionine aminotransferase, EC 2.6.1.1, 2.6.1.57, 2.6.1.5, 2.6.1.27
   L-Tyrosine + 4-methylthio 2-oxobutyrate <-> L-Methionine + p-hydroxyphenylpyruvate  (cytosol)
   Genes: NC_010655_1_1592 or NC_010655_1_1781 or NC_010655_1_2148

2. 2-keto-4-methylthiobutyrate transamination, EC 2.6.1.1, 2.6.1.57, 2.6.1.27
   L-Glutamate + 4-methylthio 2-oxobutyrate <-> L-Methionine + 2-Oxoglutarate  (cytosol)
   Genes: NC_010655_1_1592 or NC_010655_1_1781 or NC_010655_1_2148
   KEGG R07396; MetaNetX MNXR95923

3. L-Aspartate:2-oxoglutarate aminotransferase, EC 2.6.1.1, 2.6.1.57, 2.6.1.27
   2-Oxoglutarate + L-Aspartate <-> Oxaloacetate + L-Glutamate  (cytosol)
   Genes: NC_010655_1_1592 or NC_010655_1_1781 or NC_010655_1_2148
   KEGG R00355; MetaNetX MNXR96079

4. L-Tryptophan:2-oxoglutarate aminotransferase, EC 2.6.1.1, 2.6.1.57, 2.6.1.27
   2-Oxoglutarate + L-Tryptophan <-> L-Glutamate + Indolepyruvate  (cytosol)
   Genes: NC_010655_1_1592 or NC_010655_1_1781 or NC_010655_1_2148
   KEGG R00684; MetaNetX MNXR104947

5. L-Phenylalanine:2-oxoglutarate aminotransferase, EC 2.6.1.1, 2.6.1.57, 2.6.1.27
   2-Oxoglutarate + L-Phenylalanine <-> L-Glutamate + Phenylpyruvate  (cytosol)
   Genes: NC_010655_1_1592 or NC_010655_1_1781 or NC_010655_1_2148
   MetaNetX MNXR102631

6. L-Tyrosine:2-oxoglutarate aminotransferase, EC 2.6.1.1, 2.6.1.57, 2.6.1.27
   2-Oxoglutarate + L-Tyrosine <-> L-Glutamate + p-hydroxyphenylpyruvate  (cytosol)
   Genes: NC_010655_1_1592 or NC_010655_1_1781 or NC_010655_1_2148
   KEGG R00734; MetaNetX MNXR105000

7. L-Cysteine:2-oxoglutarate aminotransferase, EC 2.6.1.1, 2.6.1.57, 2.6.1.27
   2-Oxoglutarate + L-Cysteine <-> L-Glutamate + Mercaptopyruvate  (cytosol)
   Genes: NC_010655_1_1592 or NC_010655_1_1781 or NC_010655_1_2148
   KEGG R00895, R00896; MetaNetX MNXR96990

8. L-Cysteate:2-oxoglutarate aminotransferase, EC 2.6.1.1, 2.6.1.57, 2.6.1.27
   2-Oxoglutarate + L-Cysteate <-> L-Glutamate + 3-Sulfopyruvate  (cytosol)
   Genes: NC_010655_1_1592 or NC_010655_1_1781 or NC_010655_1_2148
   KEGG R02433; MetaNetX MNXR95161

9. 3-Sulfino-L-alanine:2-oxoglutarate aminotransferase, EC 2.6.1.1, 2.6.1.57, 2.6.1.27
   2-Oxoglutarate + 3-Sulfinoalanine <-> L-Glutamate + 3-Sulfinopyruvate  (cytosol)
   Genes: NC_010655_1_1592 or NC_010655_1_1781 or NC_010655_1_2148
   KEGG R02619; MetaNetX MNXR107620

10. 5-Hydroxy-L-tryptophan:2-oxoglutarate aminotransferase, EC 2.6.1.1, 2.6.1.57, 2.6.1.27
   2-Oxoglutarate + 5-Hydroxy-L-tryptophan <-> L-Glutamate + 5-Hydroxyindolepyruvate  (cytosol)
   Genes: NC_010655_1_1592 or NC_010655_1_1781 or NC_010655_1_2148
   MetaNetX MNXR107675

11. L-erythro-4-Hydroxyglutamate:2-oxoglutarate aminotransferase, EC 2.6.1.1, 2.6.1.57, 2.6.1.27
   2-Oxoglutarate + (2S,4R)-2-amino-4-hydroxypentanedioate <-> L-Glutamate + (2R)-2-hydroxy-4-oxopentanedioate  (cytosol)
   Genes: NC_010655_1_1592 or NC_010655_1_1781 or NC_010655_1_2148

12. L-arogenate:2-oxoglutarate aminotransferase, EC 2.6.1.1, 2.6.1.57, 2.6.1.27
   Oxaloacetate + Pretyrosine <-> L-Aspartate + Prephenate  (cytosol)
   Genes: NC_010655_1_1592 or NC_010655_1_1781 or NC_010655_1_2148
   KEGG R01731; MetaNetX MNXR107146

Genes: NC_010655_1_1592, NC_010655_1_1781, NC_010655_1_2148